trehalose degradation II (cytosolic) in an organism or community that the file does not name
Subsystem of SGB_006 (petemeng/metagenomics-best-practices), a genome-scale metabolic model of an organism or community that the file does not name. It holds 37 reactions.

reaction | equation | compartment | EC | gene rule | PMID
rxn00216_c0: ATP:D-glucose 6-phosphotransferase | D-Glucose + ATP → H+ + ADP + D-glucose-6-phosphate | cytosol | 2.7.1.1, 2.7.1.2 | - | -
rxn00518_c0: ITP:D-glucose 6-phosphotransferase | D-Glucose + ITP → H+ + D-glucose-6-phosphate + IDP | cytosol | 2.7.1.1, 2.7.1.2 | - | -
rxn00547_c0: ATP:D-fructose 6-phosphotransferase | ATP + D-Fructose → H+ + ADP + D-fructose-6-phosphate | cytosol | 2.7.1.4 | - | -
rxn00635_c0: ITP:D-fructose 6-phosphotransferase | ITP + D-Fructose → H+ + IDP + D-fructose-6-phosphate | cytosol | 2.7.1.1, 2.7.1.2 | - | -
rxn00841_c0: dATP:D-glucose 6-phosphotransferase | D-Glucose + dATP → H+ + D-glucose-6-phosphate + dADP | cytosol | 2.7.1.1, 2.7.1.2 | - | -
rxn00842_c0: dATP:D-fructose 6-phosphotransferase | D-Fructose + dATP → H+ + D-fructose-6-phosphate + dADP | cytosol | 2.7.1.1, 2.7.1.2 | - | -
rxn00975_c0: ATP:D-mannose 6-phosphotransferase | ATP + D-Mannose → H+ + ADP + D-mannose-6-phosphate | cytosol | 2.7.1.7 | - | -
rxn00976_c0: ITP:D-mannose 6-phosphotransferase | ITP + D-Mannose → H+ + IDP + D-mannose-6-phosphate | cytosol | 2.7.1.1, 2.7.1.2 | - | -
rxn00978_c0: dATP:D-mannose 6-phosphotransferase | dATP + D-Mannose → H+ + dADP + D-mannose-6-phosphate | cytosol | 2.7.1.1, 2.7.1.2 | - | -
rxn01169_c0: ATP:beta-D-glucose 6-phosphotransferase | beta-D-Glucose + ATP → H+ + ADP + beta-D-Glucose 6-phosphate | cytosol | 2.7.1.1, 2.7.1.2 | - | -
rxn01439_c0: ATP:D-glucosamine 6-phosphotransferase | ATP + GLUM → H+ + ADP + D-Glucosamine phosphate | cytosol | 2.7.1.1, 2.7.1.2 | - | -
rxn01442_c0: ITP:D-glucosamine 6-phosphotransferase | ITP + GLUM → H+ + IDP + D-Glucosamine phosphate | cytosol | 2.7.1.1, 2.7.1.2 | - | -
rxn01443_c0: dATP:D-glucosamine 6-phosphotransferase | dATP + GLUM → H+ + D-Glucosamine phosphate + dADP | cytosol | 2.7.1.1, 2.7.1.2 | - | -
rxn02042_c0: ATP:D-hexose 6-phosphotransferase | ATP + D-Hexose → ADP + D-Hexose 6-phosphate | cytosol | 2.7.1.1, 2.7.1.2 | - | -
rxn02043_c0: ITP:D-hexose 6-phosphotransferase | ITP + D-Hexose → IDP + D-Hexose 6-phosphate | cytosol | 2.7.1.1, 2.7.1.2 | - | -
rxn02044_c0: dATP:D-hexose 6-phosphotransferase | dATP + D-Hexose → dADP + D-Hexose 6-phosphate | cytosol | 2.7.1.1, 2.7.1.2 | - | -
rxn02057_c0: ATP:D-hexose 6-phosphotransferase | ATP + Sorbitol → H+ + ADP + Sorbitol 6-phosphate | cytosol | 2.7.1.1, 2.7.1.2 | - | -
rxn02059_c0: ITP:D-hexose 6-phosphotransferase | ITP + Sorbitol → H+ + IDP + Sorbitol 6-phosphate | cytosol | 2.7.1.1, 2.7.1.2 | - | -
rxn02060_c0: dATP:D-hexose 6-phosphotransferase | dATP + Sorbitol → H+ + dADP + Sorbitol 6-phosphate | cytosol | 2.7.1.1, 2.7.1.2 | - | -
rxn15058_c0: ITP:D-glucose 6-phosphotransferase | ITP + ALPHA-D-GLUCOSE → H+ + IDP + 6-O-phosphonato-alpha-D-glucopyranose | cytosol | 2.7.1.1, 2.7.1.2 | - | -
rxn15059_c0: ITP:D-glucose 6-phosphotransferase | beta-D-Glucose + ITP → H+ + IDP + beta-D-Glucose 6-phosphate | cytosol | 2.7.1.1, 2.7.1.2 | - | -
rxn15081_c0: ATP:D-fructose 6-phosphotransferase | ATP + D-Fructose → H+ + ADP + 6-O-phosphonato-beta-D-fructofuranose | cytosol | 2.7.1.4 | - | -
rxn15084_c0: ITP:D-fructose 6-phosphotransferase | ITP + D-Fructose → H+ + IDP + 6-O-phosphonato-beta-D-fructofuranose | cytosol | 2.7.1.1, 2.7.1.2 | - | -
rxn15148_c0: dATP:D-glucose 6-phosphotransferase | dATP + ALPHA-D-GLUCOSE → H+ + dADP + 6-O-phosphonato-alpha-D-glucopyranose | cytosol | 2.7.1.1, 2.7.1.2 | - | -
rxn15149_c0: dATP:D-glucose 6-phosphotransferase | beta-D-Glucose + dATP → H+ + dADP + beta-D-Glucose 6-phosphate | cytosol | 2.7.1.1, 2.7.1.2 | - | -
rxn15150_c0: dATP:D-fructose 6-phosphotransferase | D-Fructose + dATP → H+ + dADP + 6-O-phosphonato-beta-D-fructofuranose | cytosol | 2.7.1.1, 2.7.1.2 | - | -
rxn15173_c0: ATP:D-mannose 6-phosphotransferase | ATP + ALPHA-D-MANNOSE → H+ + ADP + D-mannose-6-phosphate | cytosol | 2.7.1.1, 2.7.1.2 | - | -
rxn15174_c0: ATP:D-mannose 6-phosphotransferase | ATP + beta-D-Mannose → H+ + ADP + D-mannose-6-phosphate | cytosol | 2.7.1.1, 2.7.1.2 | - | -
rxn15175_c0: ITP:D-mannose 6-phosphotransferase | ITP + ALPHA-D-MANNOSE → H+ + IDP + D-mannose-6-phosphate | cytosol | 2.7.1.1, 2.7.1.2 | - | -
rxn15176_c0: ITP:D-mannose 6-phosphotransferase | ITP + beta-D-Mannose → H+ + IDP + D-mannose-6-phosphate | cytosol | 2.7.1.1, 2.7.1.2 | - | -
rxn15180_c0: dATP:D-mannose 6-phosphotransferase | dATP + ALPHA-D-MANNOSE → H+ + dADP + D-mannose-6-phosphate | cytosol | 2.7.1.1, 2.7.1.2 | - | -
rxn15181_c0: dATP:D-mannose 6-phosphotransferase | dATP + beta-D-Mannose → H+ + dADP + D-mannose-6-phosphate | cytosol | 2.7.1.1, 2.7.1.2 | - | -
rxn15249_c0: ATP:alpha-D-glucose 6-phosphotransferase | ATP + ALPHA-D-GLUCOSE → H+ + ADP + 6-O-phosphonato-alpha-D-glucopyranose | cytosol | 2.7.1.1, 2.7.1.2 | - | -
rxn15284_c0: ATP:D-glucosamine 6-phosphotransferase | ATP + beta-D-Glucosamine → H+ + ADP + D-Glucosamine phosphate | cytosol | 2.7.1.1, 2.7.1.2 | - | -
rxn15287_c0: ITP:D-glucosamine 6-phosphotransferase | ITP + beta-D-Glucosamine → H+ + IDP + D-Glucosamine phosphate | cytosol | 2.7.1.1, 2.7.1.2 | - | -
rxn15288_c0: dATP:D-glucosamine 6-phosphotransferase | dATP + beta-D-Glucosamine → H+ + D-Glucosamine phosphate + dADP | cytosol | 2.7.1.1, 2.7.1.2 | - | -
rxn15435_c0: ATP:D-fructose 6-phosphotransferase | ATP + FRUCTOSE → H+ + ADP + 6-O-phosphonato-beta-D-fructofuranose | cytosol | 2.7.1.4 | - | -